Coenzymes and prosthetic groups in an organism or community that the file does not name
Subsystem of lane121s003976_shovill (franciscozorrilla/soil_auxo), a genome-scale metabolic model of an organism or community that the file does not name. It holds 3 reactions and 3 genes.
The model file names no subsystems; reactions are grouped by the subsystem or pathway that their identifiers have in BiGG, VMH, KEGG or MetaCyc, so a group may be only a fragment of its pathway.

- 5-amino-1-(5-phospho-D-ribosyl)imidazole + H2O -> 4-Amino-5-hydroxymethyl-2-methylpyrimidine + Glycolaldehyde + 0.5 O2 + Phosphate in the cytosol. 4 amino 5 hydroxymethyl 2 methylpyrimidine synthetase, encoded by contig00057_9. MetaNetX MNXR95633.
- Dethiobiotin + 2 Sulfur -> Biotin + Hydrogen sulfide in the cytosol. Biotin synthase (EC 2.8.1.6), encoded by contig00010_18. MetaNetX MNXR138148.
- Fe2+ + Protoporphyrin -> 2 H+ + Protoheme in the cytosol. Heme B synthesis reaction (EC 4.99.1.1), encoded by contig00058_23. Rhea 22584, 22585; KEGG R00310; MetaNetX MNXR99471.

Genes: contig00057_9, contig00010_18, contig00058_23